Transport in an organism or community that the file does not name (part 76 of 101)
Subsystem of modelKMX_PHO (edkerk/pcSecYeastSpecies), a genome-scale metabolic model of an organism or community that the file does not name. It holds 21476 reactions and 269 genes.
The model file names no subsystems; reactions are grouped by the subsystem or pathway that their identifiers have in BiGG, VMH, KEGG or MetaCyc, so a group may be only a fragment of its pathway.

- 13.15 H2O[endoplasmic reticulum] + 13.15 ATP [endoplasmic reticulum] + PHO [endoplasmic reticulum] → 13.15 H+[endoplasmic reticulum] + 13.15 phosphate [endoplasmic reticulum] + 13.15 ADP [endoplasmic reticulum] + PHO_Kar2ATPcplx [endoplasmic reticulum]. PHO_DSB_PDI_BIP_NEFS_complex Formation of folding complex with Kar2ATP and disulfide bond formation, no gene assigned.
- 9 H2O[endoplasmic reticulum] + PHO_DSB_G3M9 [endoplasmic reticulum] → 9 D-glucose[endoplasmic reticulum] + PHO_DSB_G2M9 [endoplasmic reticulum]. PHO_DSB_ERNG_FLI_NG_Cwh41p_complex ER Glycan trimming I, no gene assigned.
- 9 H2O[endoplasmic reticulum] + PHO_DSB_G2M9 [endoplasmic reticulum] → 9 D-glucose[endoplasmic reticulum] + PHO_DSB_G1M9 [endoplasmic reticulum]. PHO_DSB_ERNG_FLII_NG_Rot2p_complex ER Glycan trimming II, no gene assigned.
- 9 H2O[endoplasmic reticulum] + PHO_DSB_G1M9 [endoplasmic reticulum] → 9 D-glucose[endoplasmic reticulum] + PHO_DSB_M9 [endoplasmic reticulum]. PHO_DSB_ERNG_FLIII_NG_Rot2p_complex ER Glycan trimming III, no gene assigned.
- 9 H2O[endoplasmic reticulum] + PHO_DSB_M9 [endoplasmic reticulum] → 9 D-mannose [endoplasmic reticulum] + PHO_DSB_M8 [endoplasmic reticulum]. PHO_DSB_ERNG_FLIV_NG_Mns1p_complex ER demanosylation I, no gene assigned.
- H2O[endoplasmic reticulum] + GTP [endoplasmic reticulum] + PHO_DSB_M8 [endoplasmic reticulum] → H+[endoplasmic reticulum] + GDP [endoplasmic reticulum] + phosphate [endoplasmic reticulum] + PHO_DSB_M8_COP_coated [endoplasmic reticulum]. PHO_DSB_M8_s_COPII_normal_ERGL1A_sec_Sec12p_Sar1p_Sec23p_Sec24p_Erv29p_Bet1p_Bos1p_complex Pre budding complex forming for soluble proteins, no gene assigned.
- PHO_DSB_M8_COP_coated [endoplasmic reticulum] → PHO_DSB_M8_COP_coated [cytoplasm]. PHO_DSB_M8_COPII_common_ERGLA_Sec12p_Sar1p_Sec23p_Sec24p_Erv29p COPII formation, no gene assigned.
- H2O [cytoplasm] + GTP [cytoplasm] + PHO_DSB_M8_COP_coated [cytoplasm] → H+ [cytoplasm] + phosphate [cytoplasm] + GDP [cytoplasm] + PHO_DSB_M8 [Golgi]. PHO_DSB_M8_COPII_common_ERGLA_Ypt1p_Uso1p_bug1p_Bet3p_Bet5p_Trs20p_Trs23p_Trs31p_Trs33p COPII fusion, no gene assigned.
- 13 H2O[endoplasmic reticulum] + 13 ATP [endoplasmic reticulum] + PHO_DSB_M9 [endoplasmic reticulum] → 13 H+[endoplasmic reticulum] + 13 phosphate [endoplasmic reticulum] + 13 ADP [endoplasmic reticulum] + PHO_DSB_M9_misf [endoplasmic reticulum]. PHO DSB M9 ERAD misfold sec Kar2p complex, no gene assigned.
- H2O [cytoplasm] + PHO_translocate_3 [cytoplasm] → PHO [endoplasmic reticulum] + PHO_sp [endoplasmic reticulum]. PHO Signal peptidase, no gene assigned.
- PHO_sp [endoplasmic reticulum] → PHO_sp [cytoplasm]. PHO_export sp to cytosol, no gene assigned.
- 8 Ubiquitin for Transfer [cytoplasm] + PHO_DSB_M9_misf_G5 [endoplasmic reticulum] → 8 Ubiquitin [cytoplasm] + PHO_DSB_M9_misf_G6 [cytoplasm]. PHO_DSB_M9_Survaliancecplx formation of misfoled protein_Yos9p_Hrd1p_Hrd3p, no gene assigned.
- PHO_DSB_M9_misf_G6 [cytoplasm] → 18 N-acetyl-alpha-D-glucosamine 1-phosphate [cytoplasm] + 63 D-mannose [endoplasmic reticulum] + PHO_misfolding [cytoplasm]. PHO DSB M9 ERAD sec Dsk2p Rad23p Png1p Uba1p complex, no gene assigned.
- H2O [cytoplasm] + GTP [cytoplasm] + PHO_DSB_M8_GNG_G4_mature [Golgi] → H+ [cytoplasm] + phosphate [cytoplasm] + GDP [cytoplasm] + PHO_DSB_M8_GNG_G4_mature [cell envelope]. PHO DSB M8 GNG G4 mature HDSVI Arf1p Pep12p Swa2p Chc1p Clc1p Apl4p Apl2p Apm1p Aps1p, no gene assigned.
- H2O [cytoplasm] + GTP [cytoplasm] + PHO_DSB_M8_GNG_G4_mature [cell envelope] → H+ [cytoplasm] + phosphate [cytoplasm] + GDP [cytoplasm] + PHO_folding [extracellular]. PHO DSB M8 GNG G4 mature HDSVII Vps1p Chc1p Clc1p, no gene assigned.
- NADH [cytoplasm] + 2 ferricytochrome b5 [mitochondrion] → H+ [mitochondrion] + NAD [mitochondrion] + 2 ferrocytochrome b5 [mitochondrion]. NADH:ferricytochrome-b5 oxidoreductase, encoded by KLMA_40343.
- H+ [mitochondrion] + NAD [mitochondrion] + 2 ferrocytochrome b5 [mitochondrion] → NADH [cytoplasm] + 2 ferricytochrome b5 [mitochondrion]. NADH:ferricytochrome-b5 oxidoreductase, encoded by KLMA_40343.
- NADH [cytoplasm] + 2 ferricytochrome b5 [mitochondrion] → H+ [mitochondrion] + NAD [mitochondrion] + 2 ferrocytochrome b5 [mitochondrion]. NADH:ferricytochrome-b5 oxidoreductase, encoded by KLMA_20468.
- H+ [mitochondrion] + NAD [mitochondrion] + 2 ferrocytochrome b5 [mitochondrion] → NADH [cytoplasm] + 2 ferricytochrome b5 [mitochondrion]. NADH:ferricytochrome-b5 oxidoreductase, encoded by KLMA_20468.
- NADH [cytoplasm] + 2 ferricytochrome b5 [mitochondrion] → H+ [mitochondrion] + NAD [mitochondrion] + 2 ferrocytochrome b5 [mitochondrion]. NADH:ferricytochrome-b5 oxidoreductase, encoded by KLMA_70262.
- H+ [mitochondrion] + NAD [mitochondrion] + 2 ferrocytochrome b5 [mitochondrion] → NADH [cytoplasm] + 2 ferricytochrome b5 [mitochondrion]. NADH:ferricytochrome-b5 oxidoreductase, encoded by KLMA_70262.
- 6 H+ [mitochondrion] + 4 ferrocytochrome c [mitochondrion] + oxygen [mitochondrion] → 6 H+ [cytoplasm] + 2 H2O [mitochondrion] + 4 ferricytochrome c [mitochondrion]. 4 ferrocytochrome c[m]+6 H+[m]+oxygen[m]=>4 ferricytochrome c[m]+6 H+[c]+2 H2O[m], encoded by KLMA_20798.
- 1.5 H+ [mitochondrion] + ubiquinol-6 [mitochondrion] + 2 ferricytochrome c [mitochondrion] → 1.5 H+ [cytoplasm] + ubiquinone-6 [mitochondrion] + 2 ferrocytochrome c [mitochondrion]. 2 ferricytochrome c[m]+1.5 H+[m]+ubiquinol-6[m]=>2 ferrocytochrome c[m]+1.5 H+[c]+ubiquinone-6[m], encoded by KLMA_90003.
- 6 H+ [mitochondrion] + 4 ferrocytochrome c [mitochondrion] + oxygen [mitochondrion] → 6 H+ [cytoplasm] + 2 H2O [mitochondrion] + 4 ferricytochrome c [mitochondrion]. 4 ferrocytochrome c[m]+6 H+[m]+oxygen[m]=>4 ferricytochrome c[m]+6 H+[c]+2 H2O[m], encoded by KLMA_90009.
- 1.5 H+ [mitochondrion] + ubiquinol-6 [mitochondrion] + 2 ferricytochrome c [mitochondrion] → 1.5 H+ [cytoplasm] + ubiquinone-6 [mitochondrion] + 2 ferrocytochrome c [mitochondrion]. 2 ferricytochrome c[m]+1.5 H+[m]+ubiquinol-6[m]=>2 ferrocytochrome c[m]+1.5 H+[c]+ubiquinone-6[m], encoded by KLMA_30267.
- 6 H+ [mitochondrion] + 4 ferrocytochrome c [mitochondrion] + oxygen [mitochondrion] → 6 H+ [cytoplasm] + 2 H2O [mitochondrion] + 4 ferricytochrome c [mitochondrion]. 4 ferrocytochrome c[m]+6 H+[m]+oxygen[m]=>4 ferricytochrome c[m]+6 H+[c]+2 H2O[m], encoded by KLMA_70307.
- 6 H+ [mitochondrion] + 4 ferrocytochrome c [mitochondrion] + oxygen [mitochondrion] → 6 H+ [cytoplasm] + 2 H2O [mitochondrion] + 4 ferricytochrome c [mitochondrion]. 4 ferrocytochrome c[m]+6 H+[m]+oxygen[m]=>4 ferricytochrome c[m]+6 H+[c]+2 H2O[m], encoded by KLMA_90002.
- 6 H+ [mitochondrion] + 4 ferrocytochrome c [mitochondrion] + oxygen [mitochondrion] → 6 H+ [cytoplasm] + 2 H2O [mitochondrion] + 4 ferricytochrome c [mitochondrion]. 4 ferrocytochrome c[m]+6 H+[m]+oxygen[m]=>4 ferricytochrome c[m]+6 H+[c]+2 H2O[m], encoded by KLMA_90011.
- 6 H+ [mitochondrion] + 4 ferrocytochrome c [mitochondrion] + oxygen [mitochondrion] → 6 H+ [cytoplasm] + 2 H2O [mitochondrion] + 4 ferricytochrome c [mitochondrion]. 4 ferrocytochrome c[m]+6 H+[m]+oxygen[m]=>4 ferricytochrome c[m]+6 H+[c]+2 H2O[m], encoded by KLMA_80159.
- 6 H+ [mitochondrion] + 4 ferrocytochrome c [mitochondrion] + oxygen [mitochondrion] → 6 H+ [cytoplasm] + 2 H2O [mitochondrion] + 4 ferricytochrome c [mitochondrion]. 4 ferrocytochrome c[m]+6 H+[m]+oxygen[m]=>4 ferricytochrome c[m]+6 H+[c]+2 H2O[m], encoded by KLMA_80322.
- 6 H+ [mitochondrion] + 4 ferrocytochrome c [mitochondrion] + oxygen [mitochondrion] → 6 H+ [cytoplasm] + 2 H2O [mitochondrion] + 4 ferricytochrome c [mitochondrion]. 4 ferrocytochrome c[m]+6 H+[m]+oxygen[m]=>4 ferricytochrome c[m]+6 H+[c]+2 H2O[m], encoded by KLMA_40468.
- 6 H+ [mitochondrion] + 4 ferrocytochrome c [mitochondrion] + oxygen [mitochondrion] → 6 H+ [cytoplasm] + 2 H2O [mitochondrion] + 4 ferricytochrome c [mitochondrion]. 4 ferrocytochrome c[m]+6 H+[m]+oxygen[m]=>4 ferricytochrome c[m]+6 H+[c]+2 H2O[m], encoded by KLMA_40467.
- 6 H+ [mitochondrion] + 4 ferrocytochrome c [mitochondrion] + oxygen [mitochondrion] → 6 H+ [cytoplasm] + 2 H2O [mitochondrion] + 4 ferricytochrome c [mitochondrion]. 4 ferrocytochrome c[m]+6 H+[m]+oxygen[m]=>4 ferricytochrome c[m]+6 H+[c]+2 H2O[m], encoded by KLMA_40511.
- 6 H+ [mitochondrion] + 4 ferrocytochrome c [mitochondrion] + oxygen [mitochondrion] → 6 H+ [cytoplasm] + 2 H2O [mitochondrion] + 4 ferricytochrome c [mitochondrion]. 4 ferrocytochrome c[m]+6 H+[m]+oxygen[m]=>4 ferricytochrome c[m]+6 H+[c]+2 H2O[m], encoded by KLMA_60198.
- acetyl-CoA [cytoplasm] + carboxybiotin-carboxyl-carrier protein [mitochondrion] → malonyl-CoA [mitochondrion] + holo-[carboxylase] [mitochondrion]. Acetyl-CoA:carbon-dioxide ligase (ADP-forming), encoded by KLMA_60469.
- malonyl-CoA [mitochondrion] + holo-[carboxylase] [mitochondrion] → acetyl-CoA [cytoplasm] + carboxybiotin-carboxyl-carrier protein [mitochondrion]. Acetyl-CoA:carbon-dioxide ligase (ADP-forming), encoded by KLMA_60469.
- acetyl-CoA [cytoplasm] + H2O [cytoplasm] + 3-methyl-2-oxobutanoate [cytoplasm] → CoA [cytoplasm] + 2-isopropylmalate [cytoplasm] + H+ [extracellular]. acetyl-CoA:3-methyl-2-oxobutanoate C-acetyltransferase (thioester-hydrolysing, carboxymethyl-forming);, encoded by KLMA_50402.
- 2-isopropylmalate [cytoplasm] → 2-isopropylmalate [mitochondrion]. diffusion: 2-isopropylmalate [m]<=>[c], encoded by KLMA_60040.
- 2-isopropylmalate [mitochondrion] → 2-isopropylmalate [cytoplasm]. diffusion: 2-isopropylmalate [m]<=>[c], encoded by KLMA_60040.
- 2-isopropylmalate [cytoplasm] ⇌ 2-isopropylmalate [extracellular]. diffusion: 2-isopropylmalate[c]<=>[e], no gene assigned.
- 2-isopropylmalate [mitochondrion] → 2-isopropylmalate [cytoplasm]. diffusion: 2-isopropylmalate [m]=>[c], encoded by KLMA_30208.
- acetyl-CoA [cytoplasm] + H2O [cytoplasm] + 3-methyl-2-oxobutanoate [cytoplasm] → CoA [cytoplasm] + 2-isopropylmalate [cytoplasm] + H+ [extracellular]. acetyl-CoA:3-methyl-2-oxobutanoate C-acetyltransferase (thioester-hydrolysing, carboxymethyl-forming);, encoded by KLMA_60226.
- ATP [cytoplasm] + H2O [cytoplasm] + 4-aminobenzoate [cytoplasm] → H+ [cytoplasm] + ADP [cytoplasm] + phosphate [cytoplasm] + 4-aminobenzoate [extracellular]. active diffusion: 4-aminobenzoate [c]=>[e], no gene assigned.
- 4-aminobenzoate [extracellular] → 4-aminobenzoate [cytoplasm]. diffusion: 4-aminobenzoate [e]<=>[c], encoded by KLMA_20691.
- 4-aminobenzoate [cytoplasm] → 4-aminobenzoate [extracellular]. diffusion: 4-aminobenzoate [e]<=>[c], encoded by KLMA_20691.
- 4-aminobenzoate [extracellular] → 4-aminobenzoate [cytoplasm]. diffusion: 4-aminobenzoate [e]<=>[c], encoded by KLMA_60040.
- 4-aminobenzoate [cytoplasm] → 4-aminobenzoate [extracellular]. diffusion: 4-aminobenzoate [e]<=>[c], encoded by KLMA_60040.
- 4-aminobenzoate [extracellular] → 4-aminobenzoate [cytoplasm]. diffusion: 4-aminobenzoate [e]<=>[c], encoded by KLMA_20459.
- 4-aminobenzoate [cytoplasm] → 4-aminobenzoate [extracellular]. diffusion: 4-aminobenzoate [e]<=>[c], encoded by KLMA_20459.
- 4-aminobenzoate [extracellular] → 4-aminobenzoate [cytoplasm]. diffusion: 4-aminobenzoate [e]<=>[c], encoded by KLMA_80367.
- 4-aminobenzoate [cytoplasm] → 4-aminobenzoate [extracellular]. diffusion: 4-aminobenzoate [e]<=>[c], encoded by KLMA_80367.
- 4-aminobenzoate [extracellular] → 4-aminobenzoate [cytoplasm]. diffusion: 4-aminobenzoate [e]<=>[c], encoded by KLMA_50592.
- 4-aminobenzoate [cytoplasm] → 4-aminobenzoate [extracellular]. diffusion: 4-aminobenzoate [e]<=>[c], encoded by KLMA_50592.
- 4-aminobenzoate [extracellular] → 4-aminobenzoate [cytoplasm]. diffusion: 4-aminobenzoate [e]<=>[c], encoded by KLMA_10712.
- 4-aminobenzoate [cytoplasm] → 4-aminobenzoate [extracellular]. diffusion: 4-aminobenzoate [e]<=>[c], encoded by KLMA_10712.
- 4-aminobenzoate [extracellular] → 4-aminobenzoate [cytoplasm]. diffusion: 4-aminobenzoate [e]<=>[c], encoded by KLMA_50274.
- 4-aminobenzoate [cytoplasm] → 4-aminobenzoate [extracellular]. diffusion: 4-aminobenzoate [e]<=>[c], encoded by KLMA_50274.
- ATP [cytoplasm] + H2O [cytoplasm] + adenosine [cytoplasm] → H+ [cytoplasm] + ADP [cytoplasm] + phosphate [cytoplasm] + adenosine [extracellular]. active diffusion: adenosine [c]=>[e], encoded by KLMA_20471.
- ATP [cytoplasm] + H2O [cytoplasm] + adenosine [extracellular] → H+ [cytoplasm] + ADP [cytoplasm] + phosphate [cytoplasm] + adenosine [cytoplasm]. active diffusion: adenosine [e]=>[c], encoded by KLMA_10655.
- ATP [cytoplasm] + H2O [cytoplasm] + adenosine [cytoplasm] → H+ [cytoplasm] + ADP [cytoplasm] + phosphate [cytoplasm] + adenosine [extracellular]. active diffusion: adenosine [c]=>[e], encoded by KLMA_10655.
- ATP [cytoplasm] + H2O [cytoplasm] + adenosine [extracellular] → H+ [cytoplasm] + ADP [cytoplasm] + phosphate [cytoplasm] + adenosine [cytoplasm]. active diffusion: adenosine [e]=>[c], encoded by KLMA_40244.
- ATP [cytoplasm] + H2O [cytoplasm] + adenosine [cytoplasm] → H+ [cytoplasm] + ADP [cytoplasm] + phosphate [cytoplasm] + adenosine [extracellular]. active diffusion: adenosine [c]=>[e], encoded by KLMA_40244.
- ATP [cytoplasm] + H2O [cytoplasm] + adenosine [extracellular] → H+ [cytoplasm] + ADP [cytoplasm] + phosphate [cytoplasm] + adenosine [cytoplasm]. active diffusion: adenosine [e]=>[c], encoded by KLMA_40245.
- ATP [cytoplasm] + H2O [cytoplasm] + adenosine [cytoplasm] → H+ [cytoplasm] + ADP [cytoplasm] + phosphate [cytoplasm] + adenosine [extracellular]. active diffusion: adenosine [c]=>[e], encoded by KLMA_40245.
- ATP [cytoplasm] + H2O [cytoplasm] + adenosine [extracellular] → H+ [cytoplasm] + ADP [cytoplasm] + phosphate [cytoplasm] + adenosine [cytoplasm]. active diffusion: adenosine [e]=>[c], encoded by KLMA_10653.
- ATP [cytoplasm] + H2O [cytoplasm] + adenosine [cytoplasm] → H+ [cytoplasm] + ADP [cytoplasm] + phosphate [cytoplasm] + adenosine [extracellular]. active diffusion: adenosine [c]=>[e], encoded by KLMA_10653.
- H+ [cytoplasm] + adenosine [extracellular] → adenosine [cytoplasm] + H+ [extracellular]. antiport: adenosine vs H+ [c]<=>[e], encoded by KLMA_30001.
- adenosine [cytoplasm] + H+ [extracellular] → H+ [cytoplasm] + adenosine [extracellular]. antiport: adenosine vs H+ [c]<=>[e], encoded by KLMA_30001.
- H+ [cytoplasm] + adenosine [extracellular] → adenosine [cytoplasm] + H+ [extracellular]. antiport: adenosine vs H+ [c]<=>[e], encoded by KLMA_50001.
- adenosine [cytoplasm] + H+ [extracellular] → H+ [cytoplasm] + adenosine [extracellular]. antiport: adenosine vs H+ [c]<=>[e], encoded by KLMA_50001.
- H+ [cytoplasm] + adenosine [extracellular] → adenosine [cytoplasm] + H+ [extracellular]. antiport: adenosine vs H+ [c]<=>[e], encoded by KLMA_50327.
- adenosine [cytoplasm] + H+ [extracellular] → H+ [cytoplasm] + adenosine [extracellular]. antiport: adenosine vs H+ [c]<=>[e], encoded by KLMA_50327.
- H+ [cytoplasm] + adenosine [extracellular] → adenosine [cytoplasm] + H+ [extracellular]. antiport: adenosine vs H+ [c]<=>[e], encoded by KLMA_60558.
- adenosine [cytoplasm] + H+ [extracellular] → H+ [cytoplasm] + adenosine [extracellular]. antiport: adenosine vs H+ [c]<=>[e], encoded by KLMA_60558.
- H+ [cytoplasm] + adenosine [extracellular] → adenosine [cytoplasm] + H+ [extracellular]. antiport: adenosine vs H+ [c]<=>[e], encoded by KLMA_70001.
- adenosine [cytoplasm] + H+ [extracellular] → H+ [cytoplasm] + adenosine [extracellular]. antiport: adenosine vs H+ [c]<=>[e], encoded by KLMA_70001.
- H+ [cytoplasm] + adenosine [extracellular] → adenosine [cytoplasm] + H+ [extracellular]. antiport: adenosine vs H+ [c]<=>[e], encoded by KLMA_50233.
- adenosine [cytoplasm] + H+ [extracellular] → H+ [cytoplasm] + adenosine [extracellular]. antiport: adenosine vs H+ [c]<=>[e], encoded by KLMA_50233.
- H+ [cytoplasm] + adenosine [extracellular] → adenosine [cytoplasm] + H+ [extracellular]. antiport: adenosine vs H+ [c]<=>[e], encoded by KLMA_30276.
- adenosine [cytoplasm] + H+ [extracellular] → H+ [cytoplasm] + adenosine [extracellular]. antiport: adenosine vs H+ [c]<=>[e], encoded by KLMA_30276.
- H+ [cytoplasm] + adenosine [extracellular] → adenosine [cytoplasm] + H+ [extracellular]. antiport: adenosine vs H+ [c]<=>[e], encoded by KLMA_40096.
- adenosine [cytoplasm] + H+ [extracellular] → H+ [cytoplasm] + adenosine [extracellular]. antiport: adenosine vs H+ [c]<=>[e], encoded by KLMA_40096.
- H+ [cytoplasm] + adenosine [extracellular] → adenosine [cytoplasm] + H+ [extracellular]. antiport: adenosine vs H+ [c]<=>[e], encoded by KLMA_20544.
- adenosine [cytoplasm] + H+ [extracellular] → H+ [cytoplasm] + adenosine [extracellular]. antiport: adenosine vs H+ [c]<=>[e], encoded by KLMA_20544.
- H+ [cytoplasm] + adenosine [extracellular] → adenosine [cytoplasm] + H+ [extracellular]. antiport: adenosine vs H+ [c]<=>[e], encoded by KLMA_20151.
- adenosine [cytoplasm] + H+ [extracellular] → H+ [cytoplasm] + adenosine [extracellular]. antiport: adenosine vs H+ [c]<=>[e], encoded by KLMA_20151.
- H+ [cytoplasm] + adenosine [extracellular] → adenosine [cytoplasm] + H+ [extracellular]. antiport: adenosine vs H+ [c]<=>[e], encoded by KLMA_80174.
- adenosine [cytoplasm] + H+ [extracellular] → H+ [cytoplasm] + adenosine [extracellular]. antiport: adenosine vs H+ [c]<=>[e], encoded by KLMA_80174.
- H+ [cytoplasm] + adenosine [extracellular] → adenosine [cytoplasm] + H+ [extracellular]. antiport: adenosine vs H+ [c]<=>[e], encoded by KLMA_40084.
- adenosine [cytoplasm] + H+ [extracellular] → H+ [cytoplasm] + adenosine [extracellular]. antiport: adenosine vs H+ [c]<=>[e], encoded by KLMA_40084.
- H+ [cytoplasm] + adenosine [extracellular] → adenosine [cytoplasm] + H+ [extracellular]. antiport: adenosine vs H+ [c]<=>[e], encoded by KLMA_50139.
- adenosine [cytoplasm] + H+ [extracellular] → H+ [cytoplasm] + adenosine [extracellular]. antiport: adenosine vs H+ [c]<=>[e], encoded by KLMA_50139.
- H+ [cytoplasm] + adenosine [extracellular] → adenosine [cytoplasm] + H+ [extracellular]. antiport: adenosine vs H+ [c]<=>[e], encoded by KLMA_10519.
- adenosine [cytoplasm] + H+ [extracellular] → H+ [cytoplasm] + adenosine [extracellular]. antiport: adenosine vs H+ [c]<=>[e], encoded by KLMA_10519.
- H+ [cytoplasm] + adenosine [extracellular] → adenosine [cytoplasm] + H+ [extracellular]. antiport: adenosine vs H+ [c]<=>[e], encoded by KLMA_10008.
- adenosine [cytoplasm] + H+ [extracellular] → H+ [cytoplasm] + adenosine [extracellular]. antiport: adenosine vs H+ [c]<=>[e], encoded by KLMA_10008.
- H+ [cytoplasm] + adenosine [extracellular] → adenosine [cytoplasm] + H+ [extracellular]. antiport: adenosine vs H+ [c]<=>[e], encoded by KLMA_10010.
- adenosine [cytoplasm] + H+ [extracellular] → H+ [cytoplasm] + adenosine [extracellular]. antiport: adenosine vs H+ [c]<=>[e], encoded by KLMA_10010.
- H+ [cytoplasm] + adenosine [extracellular] → adenosine [cytoplasm] + H+ [extracellular]. antiport: adenosine vs H+ [c]<=>[e], encoded by KLMA_40087.
- adenosine [cytoplasm] + H+ [extracellular] → H+ [cytoplasm] + adenosine [extracellular]. antiport: adenosine vs H+ [c]<=>[e], encoded by KLMA_40087.
- H+ [cytoplasm] + adenosine [extracellular] → adenosine [cytoplasm] + H+ [extracellular]. antiport: adenosine vs H+ [c]<=>[e], encoded by KLMA_10789.
- adenosine [cytoplasm] + H+ [extracellular] → H+ [cytoplasm] + adenosine [extracellular]. antiport: adenosine vs H+ [c]<=>[e], encoded by KLMA_10789.
- H+ [cytoplasm] + adenosine [extracellular] → adenosine [cytoplasm] + H+ [extracellular]. antiport: adenosine vs H+ [c]<=>[e], encoded by KLMA_40627.
- adenosine [cytoplasm] + H+ [extracellular] → H+ [cytoplasm] + adenosine [extracellular]. antiport: adenosine vs H+ [c]<=>[e], encoded by KLMA_40627.
- H+ [cytoplasm] + adenosine [extracellular] → adenosine [cytoplasm] + H+ [extracellular]. antiport: adenosine vs H+ [c]<=>[e], encoded by KLMA_80071.
- adenosine [cytoplasm] + H+ [extracellular] → H+ [cytoplasm] + adenosine [extracellular]. antiport: adenosine vs H+ [c]<=>[e], encoded by KLMA_80071.
- H+ [cytoplasm] + adenosine [extracellular] → adenosine [cytoplasm] + H+ [extracellular]. antiport: adenosine vs H+ [c]<=>[e], encoded by KLMA_10009.
- adenosine [cytoplasm] + H+ [extracellular] → H+ [cytoplasm] + adenosine [extracellular]. antiport: adenosine vs H+ [c]<=>[e], encoded by KLMA_10009.
- adenosine [extracellular] → adenosine [cytoplasm]. diffusion: adenosine [e]<=>[c], encoded by KLMA_30234.
- adenosine [cytoplasm] → adenosine [extracellular]. diffusion: adenosine [e]<=>[c], encoded by KLMA_30234.
- ATP [cytoplasm] + H2O [cytoplasm] + butanoic acid [cytoplasm] → H+ [cytoplasm] + ADP [cytoplasm] + phosphate [cytoplasm] + butanoic acid [extracellular]. active diffusion: butanoic acid [c]=>[e], encoded by KLMA_20644.
- butanoic acid [extracellular] → butanoic acid [cytoplasm]. diffusion: butanoic acid [e]<=>[c], encoded by KLMA_20691.
- ATP [cytoplasm] + H2O [cytoplasm] + butanoic acid [cytoplasm] → H+ [cytoplasm] + ADP [cytoplasm] + phosphate [cytoplasm] + butanoic acid [extracellular]. active diffusion: butanoic acid [c]=>[e], encoded by KLMA_50118.
- butanoic acid [extracellular] → butanoic acid [cytoplasm]. diffusion: butanoic acid [e]<=>[c], encoded by KLMA_20459.
- ATP [cytoplasm] + H2O [cytoplasm] + butanoic acid [cytoplasm] → H+ [cytoplasm] + ADP [cytoplasm] + phosphate [cytoplasm] + butanoic acid [extracellular]. active diffusion: butanoic acid [c]=>[e], encoded by KLMA_70191.
- butanoic acid [extracellular] → butanoic acid [cytoplasm]. diffusion: butanoic acid [e]<=>[c], encoded by KLMA_80367.
- ATP [cytoplasm] + H2O [cytoplasm] + butanoic acid [cytoplasm] → H+ [cytoplasm] + ADP [cytoplasm] + phosphate [cytoplasm] + butanoic acid [extracellular]. active diffusion: butanoic acid [c]=>[e], encoded by KLMA_10710.
- butanoic acid [extracellular] → butanoic acid [cytoplasm]. diffusion: butanoic acid [e]<=>[c], encoded by KLMA_50592.
- ATP [cytoplasm] + H2O [cytoplasm] + butanoic acid [cytoplasm] → H+ [cytoplasm] + ADP [cytoplasm] + phosphate [cytoplasm] + butanoic acid [extracellular]. active diffusion: butanoic acid [c]=>[e], encoded by KLMA_50290.
- butanoic acid [extracellular] → butanoic acid [cytoplasm]. diffusion: butanoic acid [e]<=>[c], encoded by KLMA_10712.
- butanoic acid [cytoplasm] → butanoic acid [extracellular]. diffusion: butanoic acid [e]<=>[c], encoded by KLMA_20691.
- butanoic acid [extracellular] → butanoic acid [cytoplasm]. diffusion: butanoic acid [e]<=>[c], encoded by KLMA_50274.
- butanoic acid [cytoplasm] → butanoic acid [extracellular]. diffusion: butanoic acid [e]<=>[c], encoded by KLMA_20459.
- butanoic acid [cytoplasm] → butanoic acid [extracellular]. diffusion: butanoic acid [e]<=>[c], encoded by KLMA_80367.
- butanoic acid [cytoplasm] → butanoic acid [extracellular]. diffusion: butanoic acid [e]<=>[c], encoded by KLMA_50592.
- butanoic acid [cytoplasm] → butanoic acid [extracellular]. diffusion: butanoic acid [e]<=>[c], encoded by KLMA_10712.
- butanoic acid [cytoplasm] → butanoic acid [extracellular]. diffusion: butanoic acid [e]<=>[c], encoded by KLMA_50274.
- ATP [cytoplasm] + H2O [cytoplasm] + D-glucitol [cytoplasm] → H+ [cytoplasm] + ADP [cytoplasm] + phosphate [cytoplasm] + D-glucitol [extracellular]. active diffusion: D-glucitol [c]=>[e], encoded by KLMA_80322.
- ATP [cytoplasm] + H2O [cytoplasm] + D-glucitol [extracellular] → H+ [cytoplasm] + ADP [cytoplasm] + phosphate [cytoplasm] + D-glucitol [cytoplasm]. active diffusion: D-glucitol [e]=>[c], encoded by KLMA_10655.
- ATP [cytoplasm] + H2O [cytoplasm] + D-glucitol [cytoplasm] → H+ [cytoplasm] + ADP [cytoplasm] + phosphate [cytoplasm] + D-glucitol [extracellular]. active diffusion: D-glucitol [c]=>[e], encoded by KLMA_20424.
- ATP [cytoplasm] + H2O [cytoplasm] + D-glucitol [extracellular] → H+ [cytoplasm] + ADP [cytoplasm] + phosphate [cytoplasm] + D-glucitol [cytoplasm]. active diffusion: D-glucitol [e]=>[c], encoded by KLMA_40244.
- ATP [cytoplasm] + H2O [cytoplasm] + D-glucitol [cytoplasm] → H+ [cytoplasm] + ADP [cytoplasm] + phosphate [cytoplasm] + D-glucitol [extracellular]. active diffusion: D-glucitol [c]=>[e], encoded by KLMA_10811.
- ATP [cytoplasm] + H2O [cytoplasm] + D-glucitol [extracellular] → H+ [cytoplasm] + ADP [cytoplasm] + phosphate [cytoplasm] + D-glucitol [cytoplasm]. active diffusion: D-glucitol [e]=>[c], encoded by KLMA_40245.
- ATP [cytoplasm] + H2O [cytoplasm] + D-glucitol [cytoplasm] → H+ [cytoplasm] + ADP [cytoplasm] + phosphate [cytoplasm] + D-glucitol [extracellular]. active diffusion: D-glucitol [c]=>[e], encoded by KLMA_20093.
- ATP [cytoplasm] + H2O [cytoplasm] + D-glucitol [extracellular] → H+ [cytoplasm] + ADP [cytoplasm] + phosphate [cytoplasm] + D-glucitol [cytoplasm]. active diffusion: D-glucitol [e]=>[c], encoded by KLMA_10653.
- ATP [cytoplasm] + H2O [cytoplasm] + D-glucitol [cytoplasm] → H+ [cytoplasm] + ADP [cytoplasm] + phosphate [cytoplasm] + D-glucitol [extracellular]. active diffusion: D-glucitol [c]=>[e], encoded by KLMA_50087.
- H+ [extracellular] + D-glucitol [extracellular] → H+ [cytoplasm] + D-glucitol [cytoplasm]. symport: D-glucitol, H+ [e]<=>[c], encoded by KLMA_50362.
- ATP [cytoplasm] + H2O [cytoplasm] + D-glucitol [cytoplasm] → H+ [cytoplasm] + ADP [cytoplasm] + phosphate [cytoplasm] + D-glucitol [extracellular]. active diffusion: D-glucitol [c]=>[e], encoded by KLMA_10353.
- H+ [extracellular] + D-glucitol [extracellular] → H+ [cytoplasm] + D-glucitol [cytoplasm]. symport: D-glucitol, H+ [e]<=>[c], encoded by KLMA_20402.
- ATP [cytoplasm] + H2O [cytoplasm] + D-glucitol [cytoplasm] → H+ [cytoplasm] + ADP [cytoplasm] + phosphate [cytoplasm] + D-glucitol [extracellular]. active diffusion: D-glucitol [c]=>[e], encoded by KLMA_60294.
- H+ [extracellular] + D-glucitol [extracellular] → H+ [cytoplasm] + D-glucitol [cytoplasm]. symport: D-glucitol, H+ [e]<=>[c], encoded by KLMA_20580.
- ATP [cytoplasm] + H2O [cytoplasm] + D-glucitol [cytoplasm] → H+ [cytoplasm] + ADP [cytoplasm] + phosphate [cytoplasm] + D-glucitol [extracellular]. active diffusion: D-glucitol [c]=>[e], encoded by KLMA_50195.
- H+ [extracellular] + D-glucitol [extracellular] → H+ [cytoplasm] + D-glucitol [cytoplasm]. symport: D-glucitol, H+ [e]<=>[c], encoded by KLMA_70050.
- ATP [cytoplasm] + H2O [cytoplasm] + D-glucitol [cytoplasm] → H+ [cytoplasm] + ADP [cytoplasm] + phosphate [cytoplasm] + D-glucitol [extracellular]. active diffusion: D-glucitol [c]=>[e], encoded by KLMA_20731.
- H+ [extracellular] + D-glucitol [extracellular] → H+ [cytoplasm] + D-glucitol [cytoplasm]. symport: D-glucitol, H+ [e]<=>[c], encoded by KLMA_20830.
- ATP [cytoplasm] + H2O [cytoplasm] + D-glucitol [cytoplasm] → H+ [cytoplasm] + ADP [cytoplasm] + phosphate [cytoplasm] + D-glucitol [extracellular]. active diffusion: D-glucitol [c]=>[e], encoded by KLMA_70202.
- H+ [extracellular] + D-glucitol [extracellular] → H+ [cytoplasm] + D-glucitol [cytoplasm]. symport: D-glucitol, H+ [e]<=>[c], encoded by KLMA_30010.
- ATP [cytoplasm] + H2O [cytoplasm] + D-glucitol [cytoplasm] → H+ [cytoplasm] + ADP [cytoplasm] + phosphate [cytoplasm] + D-glucitol [extracellular]. active diffusion: D-glucitol [c]=>[e], encoded by KLMA_40309.
- H+ [extracellular] + D-glucitol [extracellular] → H+ [cytoplasm] + D-glucitol [cytoplasm]. symport: D-glucitol, H+ [e]<=>[c], encoded by KLMA_30728.
- ATP [cytoplasm] + H2O [cytoplasm] + D-glucitol [cytoplasm] → H+ [cytoplasm] + ADP [cytoplasm] + phosphate [cytoplasm] + D-glucitol [extracellular]. active diffusion: D-glucitol [c]=>[e], encoded by KLMA_30456.
- H+ [extracellular] + D-glucitol [extracellular] → H+ [cytoplasm] + D-glucitol [cytoplasm]. symport: D-glucitol, H+ [e]<=>[c], encoded by KLMA_80005.
- ATP [cytoplasm] + H2O [cytoplasm] + D-glucitol [cytoplasm] → H+ [cytoplasm] + ADP [cytoplasm] + phosphate [cytoplasm] + D-glucitol [extracellular]. active diffusion: D-glucitol [c]=>[e], encoded by KLMA_40459.
- H+ [extracellular] + D-glucitol [extracellular] → H+ [cytoplasm] + D-glucitol [cytoplasm]. symport: D-glucitol, H+ [e]<=>[c], encoded by KLMA_20638.
- ATP [cytoplasm] + H2O [cytoplasm] + D-glucitol [cytoplasm] → H+ [cytoplasm] + ADP [cytoplasm] + phosphate [cytoplasm] + D-glucitol [extracellular]. active diffusion: D-glucitol [c]=>[e], encoded by KLMA_40511.
- H+ [extracellular] + D-glucitol [extracellular] → H+ [cytoplasm] + D-glucitol [cytoplasm]. symport: D-glucitol, H+ [e]<=>[c], encoded by KLMA_50363.
- ATP [cytoplasm] + H2O [cytoplasm] + D-glucitol [cytoplasm] → H+ [cytoplasm] + ADP [cytoplasm] + phosphate [cytoplasm] + D-glucitol [extracellular]. active diffusion: D-glucitol [c]=>[e], encoded by KLMA_60198.
- H+ [extracellular] + D-glucitol [extracellular] → H+ [cytoplasm] + D-glucitol [cytoplasm]. symport: D-glucitol, H+ [e]<=>[c], encoded by KLMA_10545.
- ATP [cytoplasm] + H2O [cytoplasm] + D-glucitol [cytoplasm] → H+ [cytoplasm] + ADP [cytoplasm] + phosphate [cytoplasm] + D-glucitol [extracellular]. active diffusion: D-glucitol [c]=>[e], encoded by KLMA_70295.
- H+ [extracellular] + D-glucitol [extracellular] → H+ [cytoplasm] + D-glucitol [cytoplasm]. symport: D-glucitol, H+ [e]<=>[c], encoded by KLMA_50364.
- ATP [cytoplasm] + H2O [cytoplasm] + D-glucitol [cytoplasm] → H+ [cytoplasm] + ADP [cytoplasm] + phosphate [cytoplasm] + D-glucitol [extracellular]. active diffusion: D-glucitol [c]=>[e], encoded by KLMA_20626.
- H+ [extracellular] + D-glucitol [extracellular] → H+ [cytoplasm] + D-glucitol [cytoplasm]. symport: D-glucitol, H+ [e]<=>[c], encoded by KLMA_60507.
- ATP [cytoplasm] + H2O [cytoplasm] + D-glucitol [cytoplasm] → H+ [cytoplasm] + ADP [cytoplasm] + phosphate [cytoplasm] + D-glucitol [extracellular]. active diffusion: D-glucitol [c]=>[e], encoded by KLMA_20193.
- H+ [extracellular] + D-glucitol [extracellular] → H+ [cytoplasm] + D-glucitol [cytoplasm]. symport: D-glucitol, H+ [e]<=>[c], encoded by KLMA_30607.
- ATP [cytoplasm] + H2O [cytoplasm] + D-glucitol [cytoplasm] → H+ [cytoplasm] + ADP [cytoplasm] + phosphate [cytoplasm] + D-glucitol [extracellular]. active diffusion: D-glucitol [c]=>[e], encoded by KLMA_80337.
- H+ [extracellular] + D-glucitol [extracellular] → H+ [cytoplasm] + D-glucitol [cytoplasm]. symport: D-glucitol, H+ [e]<=>[c], encoded by KLMA_60180.
- ATP [cytoplasm] + H2O [cytoplasm] + D-glucitol [cytoplasm] → H+ [cytoplasm] + ADP [cytoplasm] + phosphate [cytoplasm] + D-glucitol [extracellular]. active diffusion: D-glucitol [c]=>[e], encoded by KLMA_50550.
- H+ [extracellular] + D-glucitol [extracellular] → H+ [cytoplasm] + D-glucitol [cytoplasm]. symport: D-glucitol, H+ [e]<=>[c], encoded by KLMA_70145.
- H+ [cytoplasm] + D-glucitol [cytoplasm] → H+ [extracellular] + D-glucitol [extracellular]. symport: D-glucitol, H+ [e]<=>[c], encoded by KLMA_50362.
- H+ [extracellular] + D-glucitol [extracellular] → H+ [cytoplasm] + D-glucitol [cytoplasm]. symport: D-glucitol, H+ [e]<=>[c], encoded by KLMA_80101.
- H+ [cytoplasm] + D-glucitol [cytoplasm] → H+ [extracellular] + D-glucitol [extracellular]. symport: D-glucitol, H+ [e]<=>[c], encoded by KLMA_20402.
- H+ [extracellular] + D-glucitol [extracellular] → H+ [cytoplasm] + D-glucitol [cytoplasm]. symport: D-glucitol, H+ [e]<=>[c], encoded by KLMA_10546.
- H+ [cytoplasm] + D-glucitol [cytoplasm] → H+ [extracellular] + D-glucitol [extracellular]. symport: D-glucitol, H+ [e]<=>[c], encoded by KLMA_20580.
- H+ [extracellular] + D-glucitol [extracellular] → H+ [cytoplasm] + D-glucitol [cytoplasm]. symport: D-glucitol, H+ [e]<=>[c], encoded by KLMA_10547.
- H+ [cytoplasm] + D-glucitol [cytoplasm] → H+ [extracellular] + D-glucitol [extracellular]. symport: D-glucitol, H+ [e]<=>[c], encoded by KLMA_70050.
- H+ [extracellular] + D-glucitol [extracellular] → H+ [cytoplasm] + D-glucitol [cytoplasm]. symport: D-glucitol, H+ [e]<=>[c], encoded by KLMA_50032.
- H+ [cytoplasm] + D-glucitol [cytoplasm] → H+ [extracellular] + D-glucitol [extracellular]. symport: D-glucitol, H+ [e]<=>[c], encoded by KLMA_20830.
- H+ [extracellular] + D-glucitol [extracellular] → H+ [cytoplasm] + D-glucitol [cytoplasm]. symport: D-glucitol, H+ [e]<=>[c], encoded by KLMA_80389.
- H+ [cytoplasm] + D-glucitol [cytoplasm] → H+ [extracellular] + D-glucitol [extracellular]. symport: D-glucitol, H+ [e]<=>[c], encoded by KLMA_30010.
- H+ [extracellular] + D-glucitol [extracellular] → H+ [cytoplasm] + D-glucitol [cytoplasm]. symport: D-glucitol, H+ [e]<=>[c], encoded by KLMA_70003.
- H+ [cytoplasm] + D-glucitol [cytoplasm] → H+ [extracellular] + D-glucitol [extracellular]. symport: D-glucitol, H+ [e]<=>[c], encoded by KLMA_30728.
- H+ [extracellular] + D-glucitol [extracellular] → H+ [cytoplasm] + D-glucitol [cytoplasm]. symport: D-glucitol, H+ [e]<=>[c], encoded by KLMA_80273.
- H+ [cytoplasm] + D-glucitol [cytoplasm] → H+ [extracellular] + D-glucitol [extracellular]. symport: D-glucitol, H+ [e]<=>[c], encoded by KLMA_80005.
- H+ [extracellular] + D-glucitol [extracellular] → H+ [cytoplasm] + D-glucitol [cytoplasm]. symport: D-glucitol, H+ [e]<=>[c], encoded by KLMA_50360.
- H+ [cytoplasm] + D-glucitol [cytoplasm] → H+ [extracellular] + D-glucitol [extracellular]. symport: D-glucitol, H+ [e]<=>[c], encoded by KLMA_20638.
- H+ [extracellular] + D-glucitol [extracellular] → H+ [cytoplasm] + D-glucitol [cytoplasm]. symport: D-glucitol, H+ [e]<=>[c], encoded by KLMA_50361.
- H+ [cytoplasm] + D-glucitol [cytoplasm] → H+ [extracellular] + D-glucitol [extracellular]. symport: D-glucitol, H+ [e]<=>[c], encoded by KLMA_50363.
- H+ [cytoplasm] + D-glucitol [extracellular] → D-glucitol [cytoplasm] + H+ [extracellular]. antiport: D-glucitol vs H+ [e]<=>[c], encoded by KLMA_30001.
- H+ [cytoplasm] + D-glucitol [cytoplasm] → H+ [extracellular] + D-glucitol [extracellular]. symport: D-glucitol, H+ [e]<=>[c], encoded by KLMA_10545.
- H+ [cytoplasm] + D-glucitol [extracellular] → D-glucitol [cytoplasm] + H+ [extracellular]. antiport: D-glucitol vs H+ [e]<=>[c], encoded by KLMA_50001.
- H+ [cytoplasm] + D-glucitol [cytoplasm] → H+ [extracellular] + D-glucitol [extracellular]. symport: D-glucitol, H+ [e]<=>[c], encoded by KLMA_50364.
- H+ [cytoplasm] + D-glucitol [extracellular] → D-glucitol [cytoplasm] + H+ [extracellular]. antiport: D-glucitol vs H+ [e]<=>[c], encoded by KLMA_50327.
- H+ [cytoplasm] + D-glucitol [cytoplasm] → H+ [extracellular] + D-glucitol [extracellular]. symport: D-glucitol, H+ [e]<=>[c], encoded by KLMA_60507.
- H+ [cytoplasm] + D-glucitol [extracellular] → D-glucitol [cytoplasm] + H+ [extracellular]. antiport: D-glucitol vs H+ [e]<=>[c], encoded by KLMA_60558.
- H+ [cytoplasm] + D-glucitol [cytoplasm] → H+ [extracellular] + D-glucitol [extracellular]. symport: D-glucitol, H+ [e]<=>[c], encoded by KLMA_30607.
- H+ [cytoplasm] + D-glucitol [extracellular] → D-glucitol [cytoplasm] + H+ [extracellular]. antiport: D-glucitol vs H+ [e]<=>[c], encoded by KLMA_70001.
- H+ [cytoplasm] + D-glucitol [cytoplasm] → H+ [extracellular] + D-glucitol [extracellular]. symport: D-glucitol, H+ [e]<=>[c], encoded by KLMA_60180.
- H+ [cytoplasm] + D-glucitol [extracellular] → D-glucitol [cytoplasm] + H+ [extracellular]. antiport: D-glucitol vs H+ [e]<=>[c], encoded by KLMA_50233.
- H+ [cytoplasm] + D-glucitol [cytoplasm] → H+ [extracellular] + D-glucitol [extracellular]. symport: D-glucitol, H+ [e]<=>[c], encoded by KLMA_70145.
- H+ [cytoplasm] + D-glucitol [extracellular] → D-glucitol [cytoplasm] + H+ [extracellular]. antiport: D-glucitol vs H+ [e]<=>[c], encoded by KLMA_30276.
- H+ [cytoplasm] + D-glucitol [cytoplasm] → H+ [extracellular] + D-glucitol [extracellular]. symport: D-glucitol, H+ [e]<=>[c], encoded by KLMA_80101.
- H+ [cytoplasm] + D-glucitol [extracellular] → D-glucitol [cytoplasm] + H+ [extracellular]. antiport: D-glucitol vs H+ [e]<=>[c], encoded by KLMA_40096.
- H+ [cytoplasm] + D-glucitol [cytoplasm] → H+ [extracellular] + D-glucitol [extracellular]. symport: D-glucitol, H+ [e]<=>[c], encoded by KLMA_10546.
- H+ [cytoplasm] + D-glucitol [extracellular] → D-glucitol [cytoplasm] + H+ [extracellular]. antiport: D-glucitol vs H+ [e]<=>[c], encoded by KLMA_20544.
- H+ [cytoplasm] + D-glucitol [cytoplasm] → H+ [extracellular] + D-glucitol [extracellular]. symport: D-glucitol, H+ [e]<=>[c], encoded by KLMA_10547.
- H+ [cytoplasm] + D-glucitol [extracellular] → D-glucitol [cytoplasm] + H+ [extracellular]. antiport: D-glucitol vs H+ [e]<=>[c], encoded by KLMA_20151.
- H+ [cytoplasm] + D-glucitol [cytoplasm] → H+ [extracellular] + D-glucitol [extracellular]. symport: D-glucitol, H+ [e]<=>[c], encoded by KLMA_50032.
- H+ [cytoplasm] + D-glucitol [extracellular] → D-glucitol [cytoplasm] + H+ [extracellular]. antiport: D-glucitol vs H+ [e]<=>[c], encoded by KLMA_80174.
- H+ [cytoplasm] + D-glucitol [cytoplasm] → H+ [extracellular] + D-glucitol [extracellular]. symport: D-glucitol, H+ [e]<=>[c], encoded by KLMA_80389.
- H+ [cytoplasm] + D-glucitol [extracellular] → D-glucitol [cytoplasm] + H+ [extracellular]. antiport: D-glucitol vs H+ [e]<=>[c], encoded by KLMA_40084.
- H+ [cytoplasm] + D-glucitol [cytoplasm] → H+ [extracellular] + D-glucitol [extracellular]. symport: D-glucitol, H+ [e]<=>[c], encoded by KLMA_70003.
- H+ [cytoplasm] + D-glucitol [extracellular] → D-glucitol [cytoplasm] + H+ [extracellular]. antiport: D-glucitol vs H+ [e]<=>[c], encoded by KLMA_50139.
- H+ [cytoplasm] + D-glucitol [cytoplasm] → H+ [extracellular] + D-glucitol [extracellular]. symport: D-glucitol, H+ [e]<=>[c], encoded by KLMA_80273.
- H+ [cytoplasm] + D-glucitol [extracellular] → D-glucitol [cytoplasm] + H+ [extracellular]. antiport: D-glucitol vs H+ [e]<=>[c], encoded by KLMA_10519.
- H+ [cytoplasm] + D-glucitol [cytoplasm] → H+ [extracellular] + D-glucitol [extracellular]. symport: D-glucitol, H+ [e]<=>[c], encoded by KLMA_50360.
- H+ [cytoplasm] + D-glucitol [extracellular] → D-glucitol [cytoplasm] + H+ [extracellular]. antiport: D-glucitol vs H+ [e]<=>[c], encoded by KLMA_10008.